Model Exported from COBRA Toolbox (hongzhonglu/yeast_GEM_multi_omics_analysis): Glyoxylate and dicarboxylate metabolism
Organism: Saccharomyces cerevisiae S288C
6 reactions and 2 genes.

1. catalase (r_0255)
   2 hydrogen peroxide => 2 H2O + oxygen  (cytoplasm)
   Genes: CTT1
   Note: KEGG ID curated (PR #220)

2. formate dehydrogenase (r_0445)
   formate + NAD => CO2 + NADH  (cytoplasm)
   Genes: FDH1

3. 2-phosphoglycolate phosphohydrolase (r_4350)
   H2O + 2-phosphoglycolate => phosphate + glycolate  (cytoplasm)

4. 3-oxalomalate glyoxylate-lyase (oxaloacetate-forming) (r_4410)
   3-oxalomalate(3-) <=> glyoxylate + oxaloacetate  (cytoplasm)

5. seed:rxn00681 (r_4571)
   CoA + H+ + 2-hydroxyglutarate <=> glyoxylate + H2O + propionyl-CoA  (cytoplasm)
   Note: metabolites observed in metabolomics data (PR #156) | model.S(400,3932) curated (PR #222) | model.S(601,3932) curated (PR #222) | model.S(610,3932) curated (PR #222)

6. malate/beta-methylmalate synthase (r_4582)
   glyoxylate + H2O + propionyl-CoA => CoA + H+ + (2R,3S)-3-methylmalate  (cytoplasm)
   Note: metabolites observed in metabolomics data (PR #156)

Genes: CTT1, FDH1